# Nucleotide metabolism - Oceanobacillus iheyensis
KEGG pathway oih01232
Organism: Oceanobacillus iheyensis (Prokaryotes > Bacteria > Bacilli > Oceanobacillus)
Projected from a reference pathway through KEGG orthologs, so not all of it need apply to this organism.
Class: Pathway map

Deoxyribonucleotide biosynthesis, ADP/GDP/CDP/UDP => dATP/dGTP/dCTP/dUTP (module M00053, complete in this genome)
1. ADP => dADP. dADP + Thioredoxin disulfide + H2O <=> Thioredoxin + ADP (R02017, EC 1.17.4.1). Catalysed by ribonucleoside-diphosphate reductase alpha chain: OB3089; ribonucleoside-diphosphate reductase beta chain: OB3087.
2. dADP <=> dATP. ATP + dADP <=> ADP + dATP (R01137, EC 2.7.4.6). Catalysed by nucleoside-diphosphate kinase: ndk (OB1787).
3. New starting compound: GDP => dGDP. dGDP + Thioredoxin disulfide + H2O <=> GDP + Thioredoxin (R02019, EC 1.17.4.1). Catalysed by ribonucleoside-diphosphate reductase alpha chain: OB3089; ribonucleoside-diphosphate reductase beta chain: OB3087.
4. dGDP <=> dGTP. ATP + dGDP <=> ADP + dGTP (R01857, EC 2.7.4.6). Catalysed by nucleoside-diphosphate kinase: ndk.
5. New starting compound: CDP => dCDP. dCDP + Thioredoxin disulfide + H2O <=> Thioredoxin + CDP (R02024, EC 1.17.4.1). Catalysed by ribonucleoside-diphosphate reductase alpha chain: OB3089; ribonucleoside-diphosphate reductase beta chain: OB3087.
6. dCDP <=> dCTP. ATP + dCDP <=> ADP + dCTP (R02326, EC 2.7.4.6). Catalysed by nucleoside-diphosphate kinase: ndk.
7. New starting compound: UDP <=> dUDP. dUDP + Thioredoxin disulfide + H2O <=> Thioredoxin + UDP (R02018, EC 1.17.4.1). Catalysed by ribonucleoside-diphosphate reductase alpha chain: OB3089; ribonucleoside-diphosphate reductase beta chain: OB3087.
8. dUDP <=> dUTP. ATP + dUDP <=> ADP + dUTP (R02331, EC 2.7.4.6). Catalysed by nucleoside-diphosphate kinase: ndk.

Guanine ribonucleotide biosynthesis, IMP => GDP,GTP (module M00050, complete in this genome)
1. IMP => Xanthosine 5'-phosphate. IMP + NAD+ + H2O <=> Xanthosine 5'-phosphate + NADH + H+ (R01130, EC 1.1.1.205). Catalysed by IMP dehydrogenase: OB0010.
2. Xanthosine 5'-phosphate => GMP. ATP + Xanthosine 5'-phosphate + Ammonia <=> AMP + Diphosphate + GMP (R01230, EC 6.3.5.2). Catalysed by GMP synthase (glutamine-hydrolysing): guaA (OB0716). Alternatively: ATP + Xanthosine 5'-phosphate + L-Glutamine + H2O <=> AMP + Diphosphate + GMP + L-Glutamate (R01231, EC 6.3.5.2). Catalysed by GMP synthase (glutamine-hydrolysing): guaA.
3. GMP <=> GDP. ATP + GMP <=> ADP + GDP (R00332, EC 2.7.4.8). Catalysed by guanylate kinase: OB1502.
4. GDP <=> GTP. ATP + GDP <=> ADP + GTP (R00330, EC 2.7.4.6). Catalysed by nucleoside-diphosphate kinase: ndk.

Pyrimidine ribonucleotide biosynthesis, UMP => UDP/UTP,CDP/CTP (module M00052, complete in this genome)
1. UMP <=> UDP. ATP + UMP <=> ADP + UDP (R00158, EC 2.7.4.22). Catalysed by uridylate kinase: smbA (OB1588).
2. UDP <=> UTP. ATP + UDP <=> ADP + UTP (R00156, EC 2.7.4.6). Catalysed by nucleoside-diphosphate kinase: ndk.
3. UTP => CTP. ATP + UTP + Ammonia <=> ADP + Orthophosphate + CTP (R00571, EC 6.3.4.2). Catalysed by CTP synthase: OB3007. Alternatively: ATP + UTP + L-Glutamine + H2O <=> ADP + Orthophosphate + CTP + L-Glutamate (R00573, EC 6.3.4.2). Catalysed by CTP synthase: OB3007.
4. CTP <=> CDP. ATP + CDP <=> ADP + CTP (R00570, EC 2.7.4.6). Catalysed by nucleoside-diphosphate kinase: ndk.

Adenine ribonucleotide biosynthesis, IMP => ADP,ATP (module M00049, complete in this genome)
1. IMP => N6-(1,2-Dicarboxyethyl)-AMP. GTP + IMP + L-Aspartate <=> GDP + Orthophosphate + N6-(1,2-Dicarboxyethyl)-AMP (R01135, EC 6.3.4.4). Catalysed by adenylosuccinate synthase: purA (OB3453).
2. N6-(1,2-Dicarboxyethyl)-AMP => AMP. N6-(1,2-Dicarboxyethyl)-AMP <=> Fumarate + AMP (R01083, EC 4.3.2.2). Catalysed by adenylosuccinate lyase: OB0741.
3. AMP <=> ADP. ATP + AMP <=> 2 ADP (R00127, EC 2.7.4.3). Catalysed by adenylate kinase: adk (OB0140).
4. ADP <=> ATP. ATP + NDP <=> ADP + Nucleoside triphosphate (R00331, EC 2.7.4.6). Catalysed by nucleoside-diphosphate kinase: ndk.

Pyrimidine deoxyribonucleotide biosynthesis, UDP => dTTP (module M00938, partly present)
1. UDP <=> dUDP. Reaction R02018 (OB3089, OB3087), as in step 7 of module M00053.
2. dUDP <=> dUTP. Reaction R02331 (ndk), as in step 8 of module M00053.
3. dUTP => dUMP. Reaction R02100. No gene is listed for this step.
4. dUMP => dTMP. dUMP + 5,10-Methylenetetrahydrofolate <=> Dihydrofolate + dTMP (R02101, EC 2.1.1.45). Catalysed by thymidylate synthase: OB1740.
5. dTMP => dTDP. ATP + dTMP <=> ADP + dTDP (R02094, EC 2.7.4.9). Catalysed by dTMP kinase: OB0036.
6. dTDP <=> dTTP. ATP + dTDP <=> ADP + dTTP (R02093, EC 2.7.4.6). Catalysed by nucleoside-diphosphate kinase: ndk.

Adenine ribonucleotide degradation, AMP => Urate (module M00958, partly present)
1. AMP => IMP. Reaction R00181. No gene is listed for this step.
2. IMP => Inosine. IMP + H2O <=> Inosine + Orthophosphate (R01126, EC 3.1.3.5). Catalysed by 5'-nucleotidase: OB2373.
3. From the substrate of step 1: AMP => Adenosine. AMP + H2O <=> Adenosine + Orthophosphate (R00183, EC 3.1.3.5). Catalysed by 5'-nucleotidase: OB2373.
4. Adenosine => Inosine. Adenosine + H2O <=> Inosine + Ammonia (R01560, EC 3.5.4.4). Catalysed by purine-nucleoside/S-methyl-5'-thioadenosine phosphorylase / adenosine deaminase: OB1478.
5. Inosine <=> Hypoxanthine. Inosine + Orthophosphate <=> Hypoxanthine + alpha-D-Ribose 1-phosphate (R01863, EC 2.4.2.1). Catalysed by purine-nucleoside phosphorylase: pnp (OB1845); purine-nucleoside phosphorylase: OB2345; purine-nucleoside/S-methyl-5'-thioadenosine phosphorylase / adenosine deaminase: OB1478.
6. Hypoxanthine => Xanthine. Reaction R01768 or R01769. No gene is listed for this step.
7. Xanthine => Urate. Reaction R02103 or R02107. No gene is listed for this step.

Guanine ribonucleotide degradation, GMP => Urate (module M00959, partly present)
1. GMP => Guanosine. GMP + H2O <=> Guanosine + Orthophosphate (R01227, EC 3.1.3.5). Catalysed by 5'-nucleotidase: OB2373.
2. Guanosine <=> Guanine. Guanosine + Orthophosphate <=> Guanine + alpha-D-Ribose 1-phosphate (R02147, EC 2.4.2.1). Catalysed by purine-nucleoside phosphorylase: pnp; purine-nucleoside phosphorylase: OB2345; purine-nucleoside/S-methyl-5'-thioadenosine phosphorylase / adenosine deaminase: OB1478.
3. Guanine => Xanthine. Guanine + H2O <=> Xanthine + Ammonia (R01676, EC 3.5.4.3). Catalysed by guanine deaminase: OB0384.
4. Xanthine => Urate. Reaction R02103 or R02107. No gene is listed for this step.

Further reactions
Adenine <=> AMP. AMP + Diphosphate <=> Adenine + 5-Phospho-alpha-D-ribose 1-diphosphate (R00190, EC 2.4.2.7). Catalysed by adenine phosphoribosyltransferase: apt (OB2025).
Adenine => Hypoxanthine. Adenine + H2O <=> Hypoxanthine + Ammonia (R01244, EC 3.5.4.2). Catalysed by adenine deaminase: OB0751, adeC (OB1030).
Hypoxanthine => IMP. IMP + Diphosphate <=> Hypoxanthine + 5-Phospho-alpha-D-ribose 1-diphosphate (R01132, EC 2.4.2.8). Catalysed by hypoxanthine phosphoribosyltransferase: OB0078.
GMP => IMP. IMP + Ammonia + NADP+ <=> GMP + NADPH + H+ (R01134, EC 1.7.1.7). Catalysed by GMP reductase: OB1310.
Deoxyguanosine => dGMP. ATP + Deoxyguanosine <=> ADP + dGMP (R01967, EC 2.7.1.113). Catalysed by deoxyguanosine kinase: OB0016.
dGMP => Deoxyguanosine. dGMP + H2O <=> Deoxyguanosine + Orthophosphate (R01968, EC 3.1.3.5). Catalysed by 5'-nucleotidase: OB2373.
Deoxyguanosine <=> Guanine. Deoxyguanosine + Orthophosphate <=> Guanine + 2-Deoxy-D-ribose 1-phosphate (R01969, EC 2.4.2.1). Catalysed by purine-nucleoside phosphorylase: pnp; purine-nucleoside phosphorylase: OB2345.
Guanine => GMP. GMP + Diphosphate <=> Guanine + 5-Phospho-alpha-D-ribose 1-diphosphate (R01229, EC 2.4.2.22, 2.4.2.8). Catalysed by hypoxanthine phosphoribosyltransferase: OB0078; xanthine phosphoribosyltransferase: OB1061.
dGMP <=> dGDP. ATP + dGMP <=> ADP + dGDP (R02090, EC 2.7.4.8). Catalysed by guanylate kinase: OB1502.
Uracil => UMP. UMP + Diphosphate <=> Uracil + 5-Phospho-alpha-D-ribose 1-diphosphate (R00966, EC 2.4.2.9). Catalysed by uracil phosphoribosyltransferase: upp (OB2984); pyrimidine operon attenuation protein / uracil phosphoribosyltransferase: pyrR (OB1487).
UMP => Uridine. UMP + H2O <=> Uridine + Orthophosphate (R00963, EC 3.1.3.5). Catalysed by 5'-nucleotidase: OB2373.
Uridine => UMP. ATP + Uridine <=> ADP + UMP (R00964, EC 2.7.1.48). Catalysed by uridine kinase: udk (OB2003).
Uridine => UMP. GTP + Uridine <=> GDP + UMP (R00968, EC 2.7.1.48). Catalysed by uridine kinase: udk.
Uridine <=> Uracil. Uridine + Orthophosphate <=> Uracil + alpha-D-Ribose 1-phosphate (R01876, EC 2.4.2.2). Catalysed by pyrimidine-nucleoside phosphorylase: pdp (OB1844).
CMP => Cytidine. CMP + H2O <=> Cytidine + Orthophosphate (R00511, EC 3.1.3.5). Catalysed by 5'-nucleotidase: OB2373.
Cytidine => CMP. ATP + Cytidine <=> ADP + CMP (R00513, EC 2.7.1.48). Catalysed by uridine kinase: udk.
CMP <=> CDP. ATP + CMP <=> ADP + CDP (R00512, EC 2.7.4.25). Catalysed by CMP/dCMP kinase: cmk (OB1802).
Cytidine => CMP. GTP + Cytidine <=> GDP + CMP (R00517, EC 2.7.1.48). Catalysed by uridine kinase: udk.
Cytidine => Uridine. Cytidine + H2O <=> Uridine + Ammonia (R01878, EC 3.5.4.5). Catalysed by cytidine deaminase: cdd (OB1751).
Cytidine <=> Cytosine. Cytidine + Orthophosphate <=> Cytosine + alpha-D-Ribose 1-phosphate (R02296, EC 2.4.2.2). Catalysed by pyrimidine-nucleoside phosphorylase: pdp.
dCMP => dUMP. dCMP + H2O <=> dUMP + Ammonia (R01663, EC 3.5.4.12). Catalysed by dCMP deaminase: OB1980.
dUMP => dUDP. ATP + dUMP <=> ADP + dUDP (R02098, EC 2.7.4.9). Catalysed by dTMP kinase: OB0036.
dUMP => Deoxyuridine. dUMP + H2O <=> Deoxyuridine + Orthophosphate (R02102, EC 3.1.3.5). Catalysed by 5'-nucleotidase: OB2373.
Deoxyuridine => dUMP. ATP + Deoxyuridine <=> ADP + dUMP (R02099, EC 2.7.1.21). Catalysed by thymidine kinase: tdk (OB2999).
dCMP => Deoxycytidine. dCMP + H2O <=> Deoxycytidine + Orthophosphate (R01664, EC 3.1.3.5). Catalysed by 5'-nucleotidase: OB2373.
Deoxycytidine => dCMP. ATP + Deoxycytidine <=> ADP + dCMP (R01666, EC 2.7.1.74). Catalysed by deoxyadenosine/deoxycytidine kinase: OB0015.
dCMP <=> dCDP. ATP + dCMP <=> ADP + dCDP (R01665, EC 2.7.4.25). Catalysed by CMP/dCMP kinase: cmk.
Deoxycytidine => Deoxyuridine. Deoxycytidine + H2O <=> Deoxyuridine + Ammonia (R02485, EC 3.5.4.5). Catalysed by cytidine deaminase: cdd.
dTMP => Thymidine. dTMP + H2O <=> Thymidine + Orthophosphate (R01569, EC 3.1.3.5). Catalysed by 5'-nucleotidase: OB2373.
Thymidine => dTMP. ATP + Thymidine <=> ADP + dTMP (R01567, EC 2.7.1.21). Catalysed by thymidine kinase: tdk.
Thymidine <=> Thymine. Thymidine + Orthophosphate <=> Thymine + 2-Deoxy-D-ribose 1-phosphate (R01570, EC 2.4.2.2). Catalysed by pyrimidine-nucleoside phosphorylase: pdp.
Inosine => Hypoxanthine. Inosine + H2O <=> Hypoxanthine + D-Ribose (R01770, EC 3.2.2.1). Catalysed by purine nucleosidase: OB2433.
Adenosine => Adenine. Adenosine + H2O <=> Adenine + D-Ribose (R01245, EC 3.2.2.1). Catalysed by purine nucleosidase: OB2433.
Adenosine <=> Adenine. Adenosine + Orthophosphate <=> Adenine + alpha-D-Ribose 1-phosphate (R01561, EC 2.4.2.1). Catalysed by purine-nucleoside phosphorylase: pnp; purine-nucleoside phosphorylase: OB2345; purine-nucleoside/S-methyl-5'-thioadenosine phosphorylase / adenosine deaminase: OB1478.
Xanthine => Xanthosine 5'-phosphate. Xanthosine 5'-phosphate + Diphosphate <=> Xanthine + 5-Phospho-alpha-D-ribose 1-diphosphate (R02142, EC 2.4.2.22, 2.4.2.8). Catalysed by hypoxanthine phosphoribosyltransferase: OB0078; xanthine phosphoribosyltransferase: OB1061.
Xanthosine 5'-phosphate => Xanthosine. Xanthosine 5'-phosphate + H2O <=> Xanthosine + Orthophosphate (R02719, EC 3.1.3.5). Catalysed by 5'-nucleotidase: OB2373.
Xanthosine => Xanthine. Xanthosine + H2O <=> Xanthine + D-Ribose (R02143, EC 3.2.2.1). Catalysed by purine nucleosidase: OB2433.
Xanthosine <=> Xanthine. Xanthosine + Orthophosphate <=> Xanthine + alpha-D-Ribose 1-phosphate (R02297, EC 2.4.2.1). Catalysed by purine-nucleoside phosphorylase: pnp; purine-nucleoside phosphorylase: OB2345.
Guanosine => Guanine. Guanosine + H2O <=> Guanine + D-Ribose (R01677, EC 3.2.2.1). Catalysed by purine nucleosidase: OB2433.
XTP => Xanthosine 5'-phosphate. XTP + H2O <=> Xanthosine 5'-phosphate + Diphosphate (R02720, EC 3.6.1.66). Catalysed by XTP/dITP diphosphohydrolase: OB2105.
dIDP <=> dITP. ATP + dIDP <=> ADP + dITP (R03530, EC 2.7.4.6). Catalysed by nucleoside-diphosphate kinase: ndk.
dITP => 2'-Deoxyinosine 5'-phosphate. dITP + H2O <=> 2'-Deoxyinosine 5'-phosphate + Diphosphate (R03531, EC 3.6.1.66). Catalysed by XTP/dITP diphosphohydrolase: OB2105.
2'-Deoxyinosine 5'-phosphate => Deoxyinosine. 2'-Deoxyinosine 5'-phosphate + H2O <=> Deoxyinosine + Orthophosphate (R12958, EC 3.1.3.5). Catalysed by 5'-nucleotidase: OB2373.
Deoxyinosine <=> Hypoxanthine. Deoxyinosine + Orthophosphate <=> Hypoxanthine + 2-Deoxy-D-ribose 1-phosphate (R02748, EC 2.4.2.1). Catalysed by purine-nucleoside phosphorylase: pnp; purine-nucleoside phosphorylase: OB2345.
XTP => XDP. XTP + H2O <=> XDP + Orthophosphate (R12589, EC 3.6.1.73). Catalysed by inosine/xanthosine triphosphatase: OB2237.
ITP => IDP. ITP + H2O <=> IDP + Orthophosphate (R00719, EC 3.6.1.73). Catalysed by inosine/xanthosine triphosphatase: OB2237.
IDP <=> ITP. ATP + IDP <=> ADP + ITP (R00722, EC 2.7.4.6). Catalysed by nucleoside-diphosphate kinase: ndk.
dAMP <=> dADP. ATP + dAMP <=> ADP + dADP (R01547, EC 2.7.4.3). Catalysed by adenylate kinase: adk.
dAMP => Deoxyadenosine. dAMP + H2O <=> Deoxyadenosine + Orthophosphate (R02088, EC 3.1.3.5). Catalysed by 5'-nucleotidase: OB2373.
Deoxyadenosine => dAMP. ATP + Deoxyadenosine <=> ADP + dAMP (R02089, EC 2.7.1.76). Catalysed by deoxyadenosine/deoxycytidine kinase: OB0015.
Deoxyadenosine <=> Adenine. Deoxyadenosine + Orthophosphate <=> Adenine + 2-Deoxy-D-ribose 1-phosphate (R02557, EC 2.4.2.1). Catalysed by purine-nucleoside phosphorylase: pnp; purine-nucleoside phosphorylase: OB2345.

Modules complete in this genome
Adenine ribonucleotide biosynthesis, IMP => ADP,ATP (M00049)
Guanine ribonucleotide biosynthesis, IMP => GDP,GTP (M00050)
Pyrimidine ribonucleotide biosynthesis, UMP => UDP/UTP,CDP/CTP (M00052)
Deoxyribonucleotide biosynthesis, ADP/GDP/CDP/UDP => dATP/dGTP/dCTP/dUTP (M00053)
